A KEGG organism pathway
Organism: Streptococcus suis T15 (Prokaryotes > Bacteria > Bacilli > Streptococcus)
Projected from a reference pathway through KEGG orthologs, so not all of it need apply to this organism.

Reaction sequence 1
(1) Ascorbate => L-Ascorbate 6-phosphate. Protein N(pi)-phospho-L-histidine + Ascorbate <=> Protein histidine + L-Ascorbate 6-phosphate (R07671, EC 2.7.1.194). Catalysed by ascorbate PTS system EIIA or EIIAB component: ulaC (T15_2126); ascorbate PTS system EIIB component: ulaB (T15_0169), T15_2127; ascorbate PTS system EIIC component: ulaA (T15_0170), T15_2128.
(2) L-Ascorbate 6-phosphate => 3-Dehydro-L-gulonate 6-phosphate. L-Ascorbate 6-phosphate + H2O <=> 3-Dehydro-L-gulonate 6-phosphate (R07677, EC 3.1.1.-). Catalysed by L-ascorbate 6-phosphate lactonase: ulaG (T15_2120).
(3) 3-Dehydro-L-gulonate 6-phosphate => L-Xylulose 5-phosphate. 3-Dehydro-L-gulonate 6-phosphate + H+ <=> L-Xylulose 5-phosphate + CO2 (R07125, EC 4.1.1.85). Catalysed by 3-dehydro-L-gulonate-6-phosphate decarboxylase: sgbH (T15_2125).
(4) L-Xylulose 5-phosphate => L-Ribulose 5-phosphate. L-Ribulose 5-phosphate <=> L-Xylulose 5-phosphate (R03244, EC 5.1.3.22). Catalysed by L-ribulose-5-phosphate 3-epimerase: sgbU (T15_2124).
(5) L-Ribulose 5-phosphate <=> D-Xylulose 5-phosphate (R05850, EC 5.1.3.4). Catalysed by L-ribulose-5-phosphate 4-epimerase: araD (T15_2123).

Further reactions
  beta-D-Glucuronoside => D-Glucuronate. H2O + beta-D-Glucuronoside <=> D-Glucuronate + Alcohol (R01478, EC 3.2.1.31). Catalysed by beta-glucuronidase: uidA (T15_0791).

Compounds on the reference map, across all species
Pyruvate; 2-Oxoglutarate; UDP-glucose; Ascorbate; GDP-mannose; myo-Inositol; UDP-glucuronate; D-Glucuronate; D-Arabinose; D-Xylulose 5-phosphate; L-Arabinose; D-Galacturonate; 2,5-Dioxopentanoate; L-Arabinonate; D-Tagaturonate; UDP-D-galacturonate; 3-Dehydro-L-gulonate; D-Arabinono-1,4-lactone; 5-Dehydro-4-deoxy-D-glucarate; 2-Dehydro-3-deoxy-L-arabinonate; L-Gulonate; D-Glucarate; D-Arabinonate; D-Galactarate; L-Gulono-1,4-lactone; Monodehydroascorbate; L-Ribulose 5-phosphate; L-Arabinono-1,4-lactone; L-Galactono-1,4-lactone; 2-Hydroxy-3-oxopropanoate; Threonate; L-Galactose; GDP-L-galactose; D-Glucuronolactone; beta-D-Glucuronoside; 3-Dehydro-L-threonate; L-xylo-Hexulonolactone; L-Xylulose 5-phosphate; 2-Dehydro-3-deoxy-D-xylonate; 2-Dehydro-3-deoxy-D-glucarate; 1-Phospho-alpha-D-galacturonate; (4R,5S)-4,5,6-Trihydroxy-2,3-dioxohexanoate; D-Glucuronate 1-phosphate; L-Xylonate; L-Lyxonate; Dehydroascorbate; Dehydro-D-arabinono-1,4-lactone; 3-Dehydro-L-gulonate 6-phosphate; L-Gulose; L-Gulose 1-phosphate; GDP-L-gulose; beta-L-Galactose 1-phosphate; L-Galactonate; L-Ascorbate 6-phosphate; D-Galactaro-1,5-lactone; D-Galactaro-1,4-lactone; L-Galactono-1,5-lactone

This pathway is Ascorbate and aldarate metabolism - Streptococcus suis T15.
KEGG pathway ssui00053
Class: Metabolism > Carbohydrate metabolism

Modules complete in this genome
  Ascorbate degradation, ascorbate => D-xylulose-5P (M00550)

Related pathways
  Citrate cycle (TCA cycle); Pentose and glucuronate interconversions; Fructose and mannose metabolism; Amino sugar and nucleotide sugar metabolism; Glyoxylate and dicarboxylate metabolism
